Cysteine and methionine metabolism - Natrarchaeobaculum sulfurireducens AArc1
KEGG pathway nan00270
Organism: Natrarchaeobaculum sulfurireducens AArc1 (Prokaryotes > Archaea > Methanobacteriota > Natrarchaeobaculum)
Genes are placed on KEGG's reference pathway by orthology. The organism may not use every step.
Class: Metabolism > Amino acid metabolism

[Cysteine biosynthesis, serine => cysteine (module M00021, complete in this genome)]
1) L-Serine <=> O-Acetyl-L-serine. L-Serine + Acetyl-CoA <=> O-Acetyl-L-serine + CoA (R00586, EC 2.3.1.30). Catalysed by serine O-acetyltransferase: AArc1_0029, AArc1_0489.
2) O-Acetyl-L-serine + Hydrogen sulfide => L-Cysteine. O-Acetyl-L-serine + Hydrogen sulfide <=> L-Cysteine + Acetate (R00897, EC 2.5.1.47). Catalysed by cysteine synthase: AArc1_1948.

[Methionine biosynthesis, aspartate => homoserine => methionine (module M00017, partly present)]
1) L-Aspartate => 4-Phospho-L-aspartate. ATP + L-Aspartate <=> ADP + 4-Phospho-L-aspartate (R00480, EC 2.7.2.4). Catalysed by aspartate kinase: AArc1_0006.
2) 4-Phospho-L-aspartate => L-Aspartate 4-semialdehyde. L-Aspartate 4-semialdehyde + Orthophosphate + NADP+ <=> 4-Phospho-L-aspartate + NADPH + H+ (R02291, EC 1.2.1.11). Catalysed by aspartate-semialdehyde dehydrogenase: AArc1_1727.
3) L-Aspartate 4-semialdehyde <=> L-Homoserine. L-Homoserine + NAD+ <=> L-Aspartate 4-semialdehyde + NADH + H+ (R01773, EC 1.1.1.3). Catalysed by homoserine dehydrogenase: AArc1_1902. Alternatively: L-Homoserine + NADP+ <=> L-Aspartate 4-semialdehyde + NADPH + H+ (R01775, EC 1.1.1.3). Catalysed by homoserine dehydrogenase: AArc1_1902.
4) L-Homoserine <=> O-Succinyl-L-homoserine. Succinyl-CoA + L-Homoserine <=> CoA + O-Succinyl-L-homoserine (R01777, EC 2.3.1.46). Catalysed by homoserine O-acetyltransferase/O-succinyltransferase: AArc1_0345.
5) O-Succinyl-L-homoserine => L-Cystathionine. Reaction R03260. No gene is listed for this step.
6) From the product of step 3: L-Homoserine => O-Phospho-L-homoserine. ATP + L-Homoserine <=> ADP + O-Phospho-L-homoserine (R01771, EC 2.7.1.39). Catalysed by homoserine kinase: AArc1_0702.
7) O-Phospho-L-homoserine => L-Cystathionine. Reaction R13363. No gene is listed for this step.
8) L-Cystathionine => L-Homocysteine. Reaction R01286. No gene is listed for this step.
9) L-Homocysteine => L-Methionine. 5-Methyltetrahydropteroyltri-L-glutamate + L-Homocysteine <=> Tetrahydropteroyltri-L-glutamate + L-Methionine (R04405, EC 2.1.1.14). Catalysed by 5-methyltetrahydropteroyltriglutamate--homocysteine methyltransferase: AArc1_1008, AArc1_1009.

[Methionine degradation (module M00035, partly present)]
1) L-Methionine => S-Adenosyl-L-methionine. Orthophosphate + Diphosphate + S-Adenosyl-L-methionine <=> ATP + L-Methionine + H2O (R00177, EC 2.5.1.6). Catalysed by S-adenosylmethionine synthetase: AArc1_1945.
2) S-Adenosyl-L-methionine => S-Adenosyl-L-homocysteine. S-Adenosyl-L-methionine + DNA cytosine <=> S-Adenosyl-L-homocysteine + 5-Methylcytosine in DNA (R04858, EC 2.1.1.37). Catalysed by DNA (cytosine-5)-methyltransferase 1: AArc1_2696, AArc1_3330.
3) S-Adenosyl-L-homocysteine => L-Homocysteine. S-Adenosyl-L-homocysteine + H2O <=> Adenosine + L-Homocysteine (R00192, EC 3.13.2.1). Catalysed by adenosylhomocysteinase: AArc1_3442.
4) L-Serine + L-Homocysteine => L-Cystathionine. Reaction R01290. No gene is listed for this step.

[Further reactions]
  5'-Methylthioadenosine => S-Methyl-5-thio-D-ribose 1-phosphate. 5'-Methylthioadenosine + Orthophosphate <=> Adenine + S-Methyl-5-thio-D-ribose 1-phosphate (R01402, EC 2.4.2.28). Catalysed by 5'-methylthioadenosine phosphorylase: AArc1_2771.
  L-Homocysteine => L-Cystathionine. O-Acetyl-L-serine + L-Homocysteine <=> L-Cystathionine + Acetate (R10305, EC 2.5.1.134). Catalysed by cystathionine beta-synthase (O-acetyl-L-serine): AArc1_2155.
  L-Cystathionine <=> L-Cysteine. L-Cystathionine + H2O <=> L-Cysteine + Ammonia + 2-Oxobutanoate (R01001, EC 4.4.1.1). Catalysed by cystathionine gamma-lyase: AArc1_1018.
  Methanethiol => L-Methionine. O-Acetyl-L-homoserine + Methanethiol <=> L-Methionine + Acetate (R00651, EC 2.5.1.49). Catalysed by O-acetylhomoserine (thiol)-lyase: AArc1_0344, AArc1_3138.
  5'-Methylthioadenosine => 5'-S-Methyl-5'-thioinosine. 5'-Methylthioadenosine + H2O <=> 5'-S-Methyl-5'-thioinosine + Ammonia (R09660, EC 3.5.4.31). Catalysed by 5-methylthioadenosine/S-adenosylhomocysteine deaminase: AArc1_3444.
  S-Inosyl-L-homocysteine => S-Adenosyl-L-homocysteine. S-Adenosyl-L-homocysteine + H2O <=> S-Inosyl-L-homocysteine + Ammonia (R00193, EC 3.5.4.28). Catalysed by 5-methylthioadenosine/S-adenosylhomocysteine deaminase: AArc1_3444.
  L-Homoserine => O-Acetyl-L-homoserine. Acetyl-CoA + L-Homoserine <=> CoA + O-Acetyl-L-homoserine (R01776, EC 2.3.1.31). Catalysed by homoserine O-acetyltransferase/O-succinyltransferase: AArc1_0345.
  O-Acetyl-L-homoserine => L-Homocysteine. O-Acetyl-L-homoserine + Hydrogen sulfide <=> L-Homocysteine + Acetate (R01287, EC 2.5.1.49). Catalysed by O-acetylhomoserine (thiol)-lyase: AArc1_0344, AArc1_3138.
  O-Acetyl-L-homoserine => L-Homocysteine. O-Acetyl-L-homoserine + Thiosulfate + Thioredoxin + H+ <=> L-Homocysteine + Sulfite + Thioredoxin disulfide + Acetate (R02026). Catalysed by O-acetylhomoserine (thiol)-lyase: AArc1_0344, AArc1_3138.
  2-Oxobutanoate <=> (S)-2-Aminobutanoate. (S)-2-Aminobutanoate + 2-Oxoglutarate <=> 2-Oxobutanoate + L-Glutamate (R10991, EC 2.6.1.42). Catalysed by branched-chain amino acid aminotransferase: AArc1_0810, AArc1_2795.
  L-Cysteine <=> Pyruvate. L-Cysteine + H2O <=> Hydrogen sulfide + Pyruvate + Ammonia (R00782, EC 4.4.1.1). Catalysed by cystathionine gamma-lyase: AArc1_1018.
  3-Sulfino-L-alanine => 3-Sulfinylpyruvate. 3-Sulfino-L-alanine + 2-Oxoglutarate <=> 3-Sulfinylpyruvate + L-Glutamate (R02619, EC 2.6.1.1). Catalysed by aspartate aminotransferase: AArc1_1627, AArc1_2579, AArc1_3125.
  Mercaptopyruvate => Pyruvate. Mercaptopyruvate + Thioredoxin <=> Hydrogen sulfide + Pyruvate + Thioredoxin disulfide (R03105, EC 2.8.1.2). Catalysed by thiosulfate/3-mercaptopyruvate sulfurtransferase: AArc1_0788, AArc1_0989.
  L-Cysteine <=> Mercaptopyruvate. L-Cysteine + 2-Oxoglutarate <=> Mercaptopyruvate + Glutamate (R00896, EC 2.6.1.1). Catalysed by aspartate aminotransferase: AArc1_1627, AArc1_2579, AArc1_3125.
  L-Cysteate <=> 3-Sulfopyruvate. L-Cysteate + 2-Oxoglutarate <=> 3-Sulfopyruvate + L-Glutamate (R02433, EC 2.6.1.1). Catalysed by aspartate aminotransferase: AArc1_1627, AArc1_2579, AArc1_3125.
  L-Cystine => Thiocysteine. L-Cystine + H2O <=> Pyruvate + Ammonia + Thiocysteine (R02408, EC 4.4.1.1). Catalysed by cystathionine gamma-lyase: AArc1_1018.
  3-Phosphonooxypyruvate <=> 3-Phospho-D-glycerate. 3-Phospho-D-glycerate + NAD+ <=> 3-Phosphonooxypyruvate + NADH + H+ (R01513, EC 1.1.1.95). Catalysed by D-3-phosphoglycerate dehydrogenase / 2-oxoglutarate reductase: AArc1_0379.
  O-Phospho-L-serine => L-Cysteine. O-Phospho-L-serine + Hydrogen sulfide <=> L-Cysteine + Orthophosphate (R07274, EC 2.5.1.47). Catalysed by cysteine synthase: AArc1_1948.
  (2R)-3-Sulfolactate <=> 3-Sulfopyruvate. (2R)-3-Sulfolactate + NAD+ <=> 3-Sulfopyruvate + NADH + H+ (R07136, EC 1.1.1.37). Catalysed by malate dehydrogenase: AArc1_0045.

[Modules complete in this genome]
  Cysteine biosynthesis, serine => cysteine (M00021)
